Phycisphaera-mikurensis (paromita98/RECONSTRUCTION-OF-GENOME-SCALE-METABOLIC-MODEL): capsaicin biosynthesis
Organism: Phycisphaera mikurensis
33 reactions.

reaction | equation | compartment | EC | gene rule | PMID
rxn00873_c0: Butanoate:CoA ligase (AMP-forming) | ATP + CoA + Butyrate -> H+ + AMP + PPi + Butyryl-CoA | cytosol | 6.2.1.3 | - | -
rxn00947_c0: Palmitate:CoA ligase (AMP-forming) | ATP + CoA + Palmitate -> H+ + AMP + PPi + Palmitoyl-CoA | cytosol | 6.2.1.3 | - | -
rxn05247_c0: FACOAL140(ISO) | ATP + CoA + fa1 -> AMP + PPi + fa1coa | cytosol | 6.2.1.3 | - | -
rxn05248_c0: FACOAL150(anteiso) | ATP + CoA + fa4 -> AMP + PPi + fa4coa | cytosol | 6.2.1.3 | - | -
rxn05249_c0: FACOAL150(ISO) | ATP + CoA + fa3 -> AMP + PPi + fa3coa | cytosol | 6.2.1.3 | - | -
rxn05250_c0: FACOAL160(ISO) | ATP + CoA + fa6 -> AMP + PPi + fa6coa | cytosol | 6.2.1.3 | - | -
rxn05251_c0: FACOAL170(anteiso) | ATP + CoA + fa12 -> AMP + PPi + fa12coa | cytosol | 6.2.1.3 | - | -
rxn05252_c0: FACOAL170(ISO) | ATP + CoA + fa11 -> AMP + PPi + fa11coa | cytosol | 6.2.1.3 | - | -
rxn05736_c0: acyl-coenzyme A ligase | ATP + CoA + Myristic acid -> H+ + AMP + PPi + Myristoyl-CoA | cytosol | 6.2.1.3 | - | -
rxn08448_c0: fatty-acid-CoA ligase (decanoate transport via vectoral Co-A coupling) | ATP [cytosol] + CoA [cytosol] + H+ [extracellular space] + Decanoate [extracellular space] -> 2 H+ [cytosol] + AMP [cytosol] + PPi [cytosol] + Decanoyl-CoA [cytosol] | several | 6.2.1.3 | - | -
rxn08449_c0: fatty-acid-CoA ligase (dodecanoate transport via vectoral Co-A coupling) | ATP [cytosol] + CoA [cytosol] + H+ [extracellular space] + ddca [extracellular space] -> 2 H+ [cytosol] + AMP [cytosol] + PPi [cytosol] + Lauroyl-CoA [cytosol] | several | 6.2.1.3 | - | -
rxn08450_c0: fatty-acid-CoA ligase (tetradecanoate transport via vectoral Co-A coupling) | ATP [cytosol] + CoA [cytosol] + H+ [extracellular space] + Myristic acid [extracellular space] -> 2 H+ [cytosol] + AMP [cytosol] + PPi [cytosol] + Myristoyl-CoA [cytosol] | several | 6.2.1.3 | - | -
rxn08451_c0: fatty-acid-CoA ligase (tetradecenoate transport via vectoral Co-A coupling) | ATP [cytosol] + CoA [cytosol] + H+ [extracellular space] + tetradecenoate [extracellular space] -> H+ [cytosol] + AMP [cytosol] + PPi [cytosol] + Tetradecenoyl-CoA [cytosol] | several | 6.2.1.3 | - | -
rxn08452_c0: fatty-acid-CoA ligase (hexadecanoate transport via vectoral Co-A coupling) | ATP [cytosol] + CoA [cytosol] + H+ [extracellular space] + Palmitate [extracellular space] -> 2 H+ [cytosol] + AMP [cytosol] + PPi [cytosol] + Palmitoyl-CoA [cytosol] | several | 6.2.1.3 | - | -
rxn08453_c0: fatty-acid-CoA ligase (hexadecenoate transport via vectoral Co-A coupling) | ATP [cytosol] + CoA [cytosol] + H+ [extracellular space] + hexadecenoate [extracellular space] -> H+ [cytosol] + AMP [cytosol] + PPi [cytosol] + Hexadecenoyl-CoA [cytosol] | several | 6.2.1.3 | - | -
rxn08454_c0: fatty-acid-CoA ligase (octadecanoate transport via vectoral Co-A coupling) | ATP [cytosol] + CoA [cytosol] + H+ [extracellular space] + ocdca [extracellular space] -> 2 H+ [cytosol] + AMP [cytosol] + PPi [cytosol] + strcoa [cytosol] | several | 6.2.1.3 | - | -
rxn08455_c0: fatty-acid-CoA ligase (octadecenoate transport via vectoral Co-A coupling) | ATP [cytosol] + CoA [cytosol] + H+ [extracellular space] + octadecenoate [extracellular space] -> H+ [cytosol] + AMP [cytosol] + PPi [cytosol] + Octadecenoyl-CoA [cytosol] | several | 6.2.1.3 | - | -
rxn08456_c0: fatty-acid-CoA ligase (hexanoate transport via vectoral Co-A coupling) | ATP [cytosol] + CoA [cytosol] + H+ [extracellular space] + Hexanoate [extracellular space] -> 2 H+ [cytosol] + AMP [cytosol] + PPi [cytosol] + Hexanoyl-CoA [cytosol] | several | 6.2.1.3 | - | -
rxn08457_c0: fatty-acid-CoA ligase (octanoate transport via vectoral Co-A coupling) | ATP [cytosol] + CoA [cytosol] + H+ [extracellular space] + octanoate [extracellular space] -> 2 H+ [cytosol] + AMP [cytosol] + PPi [cytosol] + Octanoyl-CoA [cytosol] | several | 6.2.1.3 | - | -
rxn09444_c0: octanoyl-CoA ligase | ATP + CoA + octanoate -> H+ + AMP + PPi + Octanoyl-CoA | cytosol | 6.2.1.3 | - | -
rxn09447_c0: fatty-acid--CoA ligase (octadecynoate) | ATP + CoA + octadecynoate -> AMP + PPi + Octadecynoyl-CoA | cytosol | 6.2.1.3 | - | -
rxn09449_c0: acyl-coenzyme A ligase | ATP + CoA + ocdca -> H+ + AMP + PPi + strcoa | cytosol | 6.2.1.3 | - | -
rxn09452_c0: acyl-coenzyme A ligase | ATP + CoA + ddca -> H+ + AMP + PPi + Lauroyl-CoA | cytosol | 6.2.1.3 | - | -
rxn09453_c0: fatty-acid--CoA ligase (decanoate), peroxisomal | ATP + CoA + Decanoate -> H+ + AMP + PPi + Decanoyl-CoA | cytosol | 6.2.1.3 | - | -
rxn10019_c0: fatty-acid--CoA ligase (Iso-C16:1) | ATP + CoA + Fatty acid (Iso-C16:1) <-> H+ + AMP + PPi + Iso-C16:1 CoA | cytosol | 6.2.1.3 | - | -
rxn10020_c0: fatty-acid--CoA ligase (anteiso-C17:1) | ATP + CoA + Fatty acid (Anteiso-C17:1) <-> H+ + AMP + PPi + Anteiso-C17:1 CoA | cytosol | 6.2.1.3 | - | -
rxn10021_c0: fatty-acid--CoA ligase (Iso-C17:1) | ATP + CoA + Fatty acid (Iso-C17:1) <-> H+ + AMP + PPi + Iso-C17:1 CoA | cytosol | 6.2.1.3 | - | -
rxn10404_c0: fatty-acid--CoA ligase (Iso-C14:0) | ATP + CoA + fa1 -> AMP + PPi + Iso-C14:0 CoA | cytosol | 6.2.1.3 | - | -
rxn10405_c0: fatty-acid--CoA ligase (anteiso-C15:0) | ATP + CoA + fa4 -> AMP + PPi + Anteiso-C15:0 CoA | cytosol | 6.2.1.3 | - | -
rxn10406_c0: fatty-acid--CoA ligase (Iso-C15:0) | ATP + CoA + fa3 -> AMP + PPi + Iso-C15:0 CoA | cytosol | 6.2.1.3 | - | -
rxn10407_c0: fatty-acid--CoA ligase (Iso-C16:0) | ATP + CoA + fa6 -> AMP + PPi + Iso-C16:0 CoA | cytosol | 6.2.1.3 | - | -
rxn10409_c0: fatty-acid--CoA ligase (Iso-C17:0) | ATP + CoA + fa11 -> AMP + PPi + Iso-C17:0 CoA | cytosol | 6.2.1.3 | - | -
rxn12282_c0: acyl coa transferase (c18:1(c9)) | ATP + CoA + Oleate -> H+ + AMP + PPi + cis-octadec-9-enoyl-coa | cytosol | 6.2.1.3 | - | -